A KEGG organism pathway
Organism: Salmonella enterica subsp. enterica serovar Gallinarum/pullorum CDC1983-67 (Prokaryotes > Bacteria > Enterobacteria > Salmonella)
Derived from the reference map by orthology, which does not show that the pathway is active here.

## Genes
- rpsA (SPUCDC_2012): 30S ribosomal protein S1 [K02945]
- SPUCDC_0235: 30s ribosomal protein S2 [K02967]
- rpsC (SPUCDC_4135): 30S ribosomal subunit protein S3 [K02982]
- rpsD (SPUCDC_4152): 30S ribosomal subunit protein S4 [K02986]
- rpsE (SPUCDC_4146): 30S ribosomal subunit protein S5 [K02988]
- rpsF (SPUCDC_4367): 30s ribosomal protein S6 [K02990]
- rpsG (SPUCDC_4121): 30S ribosomal subunit protein S7 [K02992]
- rpsH (SPUCDC_4143): 30S ribosomal subunit protein S8 [K02994]
- rpsI (SPUCDC_3340): 30S ribosomal subunit protein S9 [K02996]
- rpsJ (SPUCDC_4128): 30S ribosomal subunit protein S10 [K02946]
- rpsK (SPUCDC_4151): 30S ribosomal subunit protein S11 [K02948]
- rpsL (SPUCDC_4120): 30S ribosomal subunit protein S12 [K02950]
- rpsM (SPUCDC_4150): 30S ribosomal subunit protein S13 [K02952]
- rpsN (SPUCDC_4142): 30S ribosomal subunit protein S14 [K02954]
- rpsO (SPUCDC_3278): 30S ribosomal subunit protein S15 [K02956]
- rpsP (SPUCDC_2728): 30S ribosomal subunit protein S16 [K02959]
- rpsQ (SPUCDC_4138): 30S ribosomal subunit protein S17 [K02961]
- rpsR (SPUCDC_4369): 30s ribosomal subunit protein S18 [K02963]
- rpsS (SPUCDC_4133): 30S ribosomal subunit protein S19 [K02965]
- rpsT (SPUCDC_0046): 30S ribosomal protein S20 [K02968]
- rpsU (SPUCDC_3208): 30S ribosomal subunit protein S21 [K02970]
- rplA (SPUCDC_3422): 50S ribosomal subunit protein L1 [K02863]
- rplB (SPUCDC_4132): 50S ribosomal subunit protein L2 [K02886]
- rplC (SPUCDC_4129): 50S ribosomal subunit protein L3 [K02906]
- rplD (SPUCDC_4130): 50S ribosomal subunit protein L4 [K02926]
- rplE (SPUCDC_4141): 50S ribosomal subunit protein L5 [K02931]
- rplF (SPUCDC_4144): 50S ribosomal subunit protein L6 [K02933]
- rplL (SPUCDC_3420): 50S ribosomal subunit protein L7/L12 [K02935]
- rplI (SPUCDC_4370): 50s ribosomal subunit protein L9 [K02939]
- rplJ (SPUCDC_3421): 50S ribosomal subunit protein L10 [K02864]
- rplK (SPUCDC_3423): 50S ribosomal subunit protein L11 [K02867]
- rplM (SPUCDC_3341): 50S ribosomal subunit protein L13 [K02871]
- rplN (SPUCDC_4139): 50S ribosomal subunit protein L14 [K02874]
- rplO (SPUCDC_4148): 50S ribosomal subunit protein L15 [K02876]
- rplP (SPUCDC_4136): 50S ribosomal subunit protein L16 [K02878]
- rplQ (SPUCDC_4154): 50S ribosomal subunit protein L17 [K02879]
- rplR (SPUCDC_4145): 50S ribosomal subunit protein L18 [K02881]
- rplS (SPUCDC_2725): 50S ribosomal subunit protein L19 [K02884]
- rplT (SPUCDC_1152): 50S ribosomal subunit protein L20 [K02887]
- rplV (SPUCDC_4134): 50s ribosomal protein l22 [K02890]
- rplW (SPUCDC_4131): 50S ribosomal subunit protein L23 [K02892]
- rplX (SPUCDC_4140): 50S ribosomal subunit protein L24 [K02895]
- rplY (SPUCDC_0661): 50s ribosomal protein L25 [K02897]
- rpmA (SPUCDC_3299): 50S ribosomal subunit protein L27 [K02899]
- rpmB (SPUCDC_3822): 50S ribosomal subunit protein L28 [K02902]
- rpmC (SPUCDC_4137): 50S ribosomal subunit protein L29 [K02904]
- rpmD (SPUCDC_4147): 50S ribosomal subunit protein L30 [K02907]
- rpmE2 (SPUCDC_2481): putative 50s ribosomal protein L31 [K02909]
- rpmE (SPUCDC_3552): 50S ribosomal protein L31 [K02909]
- rpmG (SPUCDC_3823): 50S ribosomal subunit protein L33 [K02913]
- rpmH (SPUCDC_3713): 50s ribosomal protein l34 [K02914]
- rpmI (SPUCDC_1151): 50S ribosomal subunit protein L35 [K02916]
- rpmJ2 (SPUCDC_2480): putative 50s ribosomal protein L36 [K02919]
- SPUCDC_r006: 16S ribosomal RNA [K01977]
- SPUCDC_r013: 16S ribosomal RNA [K01977]
- SPUCDC_r019: 16S ribosomal RNA [K01977]
- SPUCDC_r016: 16S ribosomal RNA [K01977]
- SPUCDC_r020: 16S ribosomal RNA [K01977]
- SPUCDC_r001: 16S ribosomal RNA [K01977]
- SPUCDC_r010: 16S ribosomal RNA [K01977]
- SPUCDC_r002: 23S ribosomal RNA [K01980]
- SPUCDC_r005: 23S ribosomal RNA [K01980]
- SPUCDC_r012: 23S ribosomal RNA [K01980]
- SPUCDC_r015: 23S ribosomal RNA [K01980]
- SPUCDC_r018: 23S ribosomal RNA [K01980]
- SPUCDC_r009: 23S ribosomal RNA [K01980]
- SPUCDC_r021: 23S ribosomal RNA [K01980]
- SPUCDC_r003: 5S ribosomal RNA [K01985]
- SPUCDC_r014: 5S ribosomal RNA [K01985]
- SPUCDC_r008: 5S ribosomal RNA [K01985]
- SPUCDC_r017: 5S ribosomal RNA [K01985]
- SPUCDC_r022: 5S ribosomal RNA [K01985]
- SPUCDC_r011: 5S ribosomal RNA [K01985]
- SPUCDC_r004: 5S ribosomal RNA [K01985]
- SPUCDC_r007: 5S ribosomal RNA [K01985]

The pathway described above: Ribosome - Salmonella enterica subsp. enterica serovar Gallinarum/pullorum CDC1983-67
KEGG pathway sega03010
Class: Genetic Information Processing > Translation
